Fructose and mannose metabolism in Bacillus pseudofirmus (strain OF4)
Subsystem of Path2Models BMID000000141890, a genome-scale metabolic model of Bacillus pseudofirmus (strain OF4). It holds 17 reactions and 22 genes.
The model assigns no subsystems; reactions are grouped by the KEGG pathway of their KEGG reaction, so a group may be only a fragment of its pathway. Arrows are two-way because the pipeline did not curate directions.

1. D-fructose-1,6-bisphosphate D-glyceraldehyde-3-phosphate-lyase (glycerone-phosphate-forming) (MNXR2184_i), EC 4.1.2.13
   D-fructofuranose 1,6-bisphosphate(4-) ⇌ D-glyceraldehyde 3-phosphate + glycerone phosphate  (intracellular)
   Genes: BpOF4_07010 or MetaCyc_GJI9_3824_MONOMER

2. D-glyceraldehyde-3-phosphate aldose-ketose-isomerase (MNXR5115_i), EC 5.3.1.1
   glycerone phosphate ⇌ D-glyceraldehyde 3-phosphate  (intracellular)
   Genes: BpOF4_05280 or MetaCyc_GJI9_3482_MONOMER

3. D-Fructose 1-phosphate D-glyceraldehyde-3-phosphate-lyase (MNXR2185_i), EC 4.1.2.13
   D-glyceraldehyde + glycerone phosphate ⇌ D-fructofuranose 1-phosphate(2-)  (intracellular)
   Genes: BpOF4_07010

4. Protein-N(pai)-phosphohistidine:sugar N(pai)-phosphotransferase (MNXR59461_i), EC 2.7.1.69
   2 H(+) + Protein histidine + D-fructofuranose 1-phosphate(2-) ⇌ beta-D-fructofuranose + Protein N(pi)-phospho-L-histidine  (intracellular)
   Genes: BpOF4_10390

5. Protein-N(pai)-phosphohistidine:sugar N(pai)-phosphotransferase (MNXR35750_i), EC 2.7.1.69
   2 H(+) + Protein histidine + D-sorbitol-6-phosphate ⇌ D-mannitol + Protein N(pi)-phospho-L-histidine  (intracellular)
   Genes: BpOF4_05140 or BpOF4_05150

6. ATP:D-fructose 6-phosphotransferase (MNXR35952_i), EC 2.7.1.1, 2.7.1.4
   H(+) + ADP + beta-D-fructofuranose 6-phosphate(2-) ⇌ beta-D-fructofuranose + ATP  (intracellular)
   Genes: BpOF4_14625 or MetaCyc_GJI9_1274_MONOMER

7. ATP:D-fructose 1-phosphotransferase (MNXR20480_i), EC 2.7.1.3
   H(+) + ADP + D-fructofuranose 1-phosphate(2-) ⇌ beta-D-fructofuranose + ATP  (intracellular)
   Genes: BpOF4_10390

8. ATP:D-fructose-1-phosphate 6-phosphotransferase (MNXR2301_i), EC 2.7.1.56
   H(+) + D-fructofuranose 1,6-bisphosphate(4-) + ADP ⇌ ATP + D-fructofuranose 1-phosphate(2-)  (intracellular)
   Genes: BpOF4_10385 or MetaCyc_GJI9_527_MONOMER

9. ATP:D-fructose-6-phosphate 1-phosphotransferase (MNXR39694_i), EC 2.7.1.11
   H(+) + D-fructofuranose 1,6-bisphosphate(4-) + ADP ⇌ ATP + beta-D-fructofuranose 6-phosphate(2-)  (intracellular)
   Genes: BpOF4_03385 or BpOF4_04925 or BpOF4_06995 or MetaCyc_GJI9_3106_MONOMER

10. D-Fructose-1,6-bisphosphate 1-phosphohydrolase (MNXR39683_i), EC 3.1.3.11
   H2O + D-fructofuranose 1,6-bisphosphate(4-) ⇌ beta-D-fructofuranose 6-phosphate(2-) + phosphate  (intracellular)
   Genes: BpOF4_04925 or BpOF4_06995 or BpOF4_03385 or MetaCyc_GJI9_3413_MONOMER or MetaCyc_GJI9_3821_MONOMER

11. D-Mannitol-1-phosphate:NAD+ 5-oxidoreductase (MNXR35749_i), EC 1.1.1.140, 1.1.1.17
   H(+) + NADH(2-) + beta-D-fructofuranose 6-phosphate(2-) ⇌ NAD(+) + D-sorbitol-6-phosphate  (intracellular)
   Genes: BpOF4_05135

12. GDP-D-mannose:NAD+ 6-oxidoreductase (MNXR6837_i), EC 1.1.1.132
   H2O + 2 NAD(+) + GDP-alpha-D-mannose ⇌ 3 H(+) + 2 NADH(2-) + GDP-D-mannuronate  (intracellular)
   Genes: MetaCyc_GJI9_3734_MONOMER

13. diphosphate:D-fructose-6-phosphate 1-phosphotransferase (MNXR39690_i), EC 2.7.1.90
   H(+) + D-fructofuranose 1,6-bisphosphate(4-) + phosphate ⇌ diphosphate(3-) + beta-D-fructofuranose 6-phosphate(2-)  (intracellular)
   Genes: BpOF4_03385 or BpOF4_04925 or BpOF4_06995

14. GTP:alpha-D-mannose-1-phosphate guanylyltransferase (MNXR3412_i), EC 2.7.7.13
   H(+) + GTP + alpha-D-mannose 1-phosphate(2-) ⇌ diphosphate(3-) + GDP-alpha-D-mannose  (intracellular)
   Genes: BpOF4_13930

15. GDP:D-mannose-1-phosphate guanylyltransferase (MNXR55693_i), EC 2.7.7.22
   H(+) + GDP-alpha-D-mannose + phosphate ⇌ H(+) + GDP(2-) + alpha-D-mannose 1-phosphate(2-)  (intracellular)
   Genes: BpOF4_13930

16. D-mannose 6-phosphate 1,6-phosphomutase (MNXR4351_i), EC 5.4.2.8
   alpha-D-mannose 1-phosphate(2-) ⇌ D-mannopyranose 6-phosphate(2-)  (intracellular)
   Genes: BpOF4_13930 or MetaCyc_GJI9_710_MONOMER

17. R03234 (MNXR59462_i), EC 1.1.1.-
   H(+) + NADPH + L-sorbose 1-phosphate ⇌ D-glucitol 6-phosphate + NADP(+)  (intracellular)
   Genes: BpOF4_04595

Genes: BpOF4_07010, MetaCyc_GJI9_3824_MONOMER, BpOF4_05280, MetaCyc_GJI9_3482_MONOMER, BpOF4_03385, BpOF4_04925, BpOF4_06995, MetaCyc_GJI9_3106_MONOMER, MetaCyc_GJI9_3413_MONOMER, MetaCyc_GJI9_3821_MONOMER, BpOF4_10390, BpOF4_05140, BpOF4_05150, BpOF4_14625, MetaCyc_GJI9_1274_MONOMER, BpOF4_05135, BpOF4_13930, MetaCyc_GJI9_710_MONOMER, BpOF4_10385, MetaCyc_GJI9_527_MONOMER, BpOF4_04595, MetaCyc_GJI9_3734_MONOMER